Unassigned in Staphylococcus aureus M2
Subsystem of AGORA2 Staphylococcus aureus M2, a genome-scale metabolic model of Staphylococcus aureus M2, version 2.01. It holds 5 reactions and 4 genes.

1. Propanoate:CoA ligase (AMP-forming) irreversible
   ATP + H+ + Propionate → Propinol adenylate + Diphosphate  (cytosol)
   Genes: C679_RS0101730

2. Propinol Adenylate:Coa Ligase (AMP-Forming) Ec:6.2.1.17 Ec:6.2.1.1
   Propinol adenylate + CoA ⇌ AMP + H+ + Propanoyl-CoA  (cytosol)
   Genes: C679_RS0101730

3. ATP:(R)-Glycerate 3-Phosphotransferase Ec:2.7.1.31
   ATP + D-glycerate → 3-Phospho-D-glycerate + ADP + H+  (cytosol)
   Genes: C679_RS0103970 or C679_RS0100065

4. Isocitrate:NADP+ Oxidoreductase (Decarboxylating) Ec:1.1.1.42
   Isocitrate + NADP+ ⇌ oxalatosuccinate(3-) + H+ + NADPH  (cytosol)
   Genes: C679_RS0101520

5. Oxalosuccinate:NADP+ Oxidoreductase (Decarboxylating) Ec:1.1.1.42
   oxalatosuccinate(3-) + H+ → 2-Oxoglutarate + CO2  (cytosol)
   Genes: C679_RS0101520

Genes: C679_RS0101520, C679_RS0101730, C679_RS0103970, C679_RS0100065